Fatty acid degradation - Escherichia coli O111:H- 11128 (EHEC)
KEGG pathway eoi00071
Organism: Escherichia coli O111:H- 11128 (EHEC) (Prokaryotes > Bacteria > Enterobacteria > Escherichia)
Derived from the reference map by orthology, which does not show that the pathway is active here.
Class: Metabolism > Lipid metabolism

[beta-Oxidation (module M00087, complete in this genome)]
1. Palmitoyl-CoA => trans-Hexadec-2-enoyl-CoA. Palmitoyl-CoA + FAD <=> trans-Hexadec-2-enoyl-CoA + FADH2 (R01279, EC 1.3.99.-). Catalysed by acyl-CoA dehydrogenase: fadE (ECO111_0243).
2. trans-Hexadec-2-enoyl-CoA <=> (S)-3-Hydroxyhexadecanoyl-CoA. (S)-3-Hydroxyhexadecanoyl-CoA <=> trans-Hexadec-2-enoyl-CoA + H2O (R04738, EC 4.2.1.17). Catalysed by enoyl-CoA hydratase: paaF (ECO111_1787); 3-hydroxyacyl-CoA dehydrogenase / enoyl-CoA hydratase / 3-hydroxybutyryl-CoA epimerase: yfcX (ECO111_3088); 3-hydroxyacyl-CoA dehydrogenase / enoyl-CoA hydratase / 3-hydroxybutyryl-CoA epimerase / enoyl-CoA isomerase: fadB (ECO111_4672).
3. (S)-3-Hydroxyhexadecanoyl-CoA <=> 3-Oxopalmitoyl-CoA. (S)-3-Hydroxyhexadecanoyl-CoA + NAD+ <=> 3-Oxopalmitoyl-CoA + NADH + H+ (R04737, EC 1.1.1.35). Catalysed by 3-hydroxyacyl-CoA dehydrogenase / enoyl-CoA hydratase / 3-hydroxybutyryl-CoA epimerase: yfcX; 3-hydroxyacyl-CoA dehydrogenase / enoyl-CoA hydratase / 3-hydroxybutyryl-CoA epimerase / enoyl-CoA isomerase: fadB.
4. 3-Oxopalmitoyl-CoA <=> Tetradecanoyl-CoA + Acetyl-CoA. Tetradecanoyl-CoA + Acetyl-CoA <=> CoA + 3-Oxopalmitoyl-CoA (R03991, EC 2.3.1.16). Catalysed by acetyl-CoA acyltransferase: yfcY (ECO111_3089), fadA (ECO111_4671).
5. Tetradecanoyl-CoA => trans-Tetradec-2-enoyl-CoA. Tetradecanoyl-CoA + FAD <=> trans-Tetradec-2-enoyl-CoA + FADH2 (R03990, EC 1.3.99.-). Catalysed by acyl-CoA dehydrogenase: fadE.
6. trans-Tetradec-2-enoyl-CoA <=> (S)-3-Hydroxytetradecanoyl-CoA. (S)-3-Hydroxytetradecanoyl-CoA <=> trans-Tetradec-2-enoyl-CoA + H2O (R04740, EC 4.2.1.17). Catalysed by enoyl-CoA hydratase: paaF; 3-hydroxyacyl-CoA dehydrogenase / enoyl-CoA hydratase / 3-hydroxybutyryl-CoA epimerase: yfcX; 3-hydroxyacyl-CoA dehydrogenase / enoyl-CoA hydratase / 3-hydroxybutyryl-CoA epimerase / enoyl-CoA isomerase: fadB.
7. (S)-3-Hydroxytetradecanoyl-CoA <=> 3-Oxotetradecanoyl-CoA. (S)-3-Hydroxytetradecanoyl-CoA + NAD+ <=> 3-Oxotetradecanoyl-CoA + NADH (R04739, EC 1.1.1.35). Catalysed by 3-hydroxyacyl-CoA dehydrogenase / enoyl-CoA hydratase / 3-hydroxybutyryl-CoA epimerase: yfcX; 3-hydroxyacyl-CoA dehydrogenase / enoyl-CoA hydratase / 3-hydroxybutyryl-CoA epimerase / enoyl-CoA isomerase: fadB.
8. 3-Oxotetradecanoyl-CoA <=> Lauroyl-CoA + Acetyl-CoA. Lauroyl-CoA + Acetyl-CoA <=> CoA + 3-Oxotetradecanoyl-CoA (R03858, EC 2.3.1.16). Catalysed by acetyl-CoA acyltransferase: yfcY, fadA.
9. Lauroyl-CoA => 2-trans-Dodecenoyl-CoA. Lauroyl-CoA + FAD <=> 2-trans-Dodecenoyl-CoA + FADH2 (R03857, EC 1.3.99.-). Catalysed by acyl-CoA dehydrogenase: fadE.
10. 2-trans-Dodecenoyl-CoA <=> (S)-3-Hydroxydodecanoyl-CoA. (S)-3-Hydroxydodecanoyl-CoA <=> 2-trans-Dodecenoyl-CoA + H2O (R04170, EC 4.2.1.17). Catalysed by enoyl-CoA hydratase: paaF; 3-hydroxyacyl-CoA dehydrogenase / enoyl-CoA hydratase / 3-hydroxybutyryl-CoA epimerase: yfcX; 3-hydroxyacyl-CoA dehydrogenase / enoyl-CoA hydratase / 3-hydroxybutyryl-CoA epimerase / enoyl-CoA isomerase: fadB.
11. (S)-3-Hydroxydodecanoyl-CoA <=> 3-Oxododecanoyl-CoA. (S)-3-Hydroxydodecanoyl-CoA + NAD+ <=> 3-Oxododecanoyl-CoA + NADH + H+ (R04741, EC 1.1.1.35). Catalysed by 3-hydroxyacyl-CoA dehydrogenase / enoyl-CoA hydratase / 3-hydroxybutyryl-CoA epimerase: yfcX; 3-hydroxyacyl-CoA dehydrogenase / enoyl-CoA hydratase / 3-hydroxybutyryl-CoA epimerase / enoyl-CoA isomerase: fadB.
12. 3-Oxododecanoyl-CoA <=> Decanoyl-CoA + Acetyl-CoA. Decanoyl-CoA + Acetyl-CoA <=> CoA + 3-Oxododecanoyl-CoA (R04742, EC 2.3.1.16). Catalysed by acetyl-CoA acyltransferase: yfcY, fadA.
13. Decanoyl-CoA => trans-Dec-2-enoyl-CoA. Decanoyl-CoA + FAD <=> trans-Dec-2-enoyl-CoA + FADH2 (R04754, EC 1.3.99.-). Catalysed by acyl-CoA dehydrogenase: fadE.
14. trans-Dec-2-enoyl-CoA <=> (S)-Hydroxydecanoyl-CoA. (S)-Hydroxydecanoyl-CoA <=> trans-Dec-2-enoyl-CoA + H2O (R04744, EC 4.2.1.17). Catalysed by enoyl-CoA hydratase: paaF; 3-hydroxyacyl-CoA dehydrogenase / enoyl-CoA hydratase / 3-hydroxybutyryl-CoA epimerase: yfcX; 3-hydroxyacyl-CoA dehydrogenase / enoyl-CoA hydratase / 3-hydroxybutyryl-CoA epimerase / enoyl-CoA isomerase: fadB.
15. (S)-Hydroxydecanoyl-CoA <=> 3-Oxodecanoyl-CoA. Reaction R04743. No gene is listed for this step.
16. 3-Oxodecanoyl-CoA <=> Octanoyl-CoA + Acetyl-CoA. Octanoyl-CoA + Acetyl-CoA <=> CoA + 3-Oxodecanoyl-CoA (R03778, EC 2.3.1.16). Catalysed by acetyl-CoA acyltransferase: yfcY, fadA.
17. Octanoyl-CoA => trans-Oct-2-enoyl-CoA. Octanoyl-CoA + FAD <=> trans-Oct-2-enoyl-CoA + FADH2 (R03777, EC 1.3.99.-). Catalysed by acyl-CoA dehydrogenase: fadE.
18. trans-Oct-2-enoyl-CoA <=> (S)-3-Hydroxyoctanoyl-CoA. (S)-3-Hydroxyoctanoyl-CoA <=> trans-Oct-2-enoyl-CoA + H2O (R04746, EC 4.2.1.17). Catalysed by enoyl-CoA hydratase: paaF; 3-hydroxyacyl-CoA dehydrogenase / enoyl-CoA hydratase / 3-hydroxybutyryl-CoA epimerase: yfcX; 3-hydroxyacyl-CoA dehydrogenase / enoyl-CoA hydratase / 3-hydroxybutyryl-CoA epimerase / enoyl-CoA isomerase: fadB.
19. (S)-3-Hydroxyoctanoyl-CoA <=> 3-Oxooctanoyl-CoA. (S)-3-Hydroxyoctanoyl-CoA + NAD+ <=> 3-Oxooctanoyl-CoA + NADH + H+ (R04745, EC 1.1.1.35). Catalysed by 3-hydroxyacyl-CoA dehydrogenase / enoyl-CoA hydratase / 3-hydroxybutyryl-CoA epimerase: yfcX; 3-hydroxyacyl-CoA dehydrogenase / enoyl-CoA hydratase / 3-hydroxybutyryl-CoA epimerase / enoyl-CoA isomerase: fadB.
20. 3-Oxooctanoyl-CoA <=> Hexanoyl-CoA + Acetyl-CoA. Hexanoyl-CoA + Acetyl-CoA <=> CoA + 3-Oxooctanoyl-CoA (R04747, EC 2.3.1.16). Catalysed by acetyl-CoA acyltransferase: yfcY, fadA.
21. Hexanoyl-CoA => trans-Hex-2-enoyl-CoA. Hexanoyl-CoA + FAD <=> trans-Hex-2-enoyl-CoA + FADH2 (R04751, EC 1.3.99.-). Catalysed by acyl-CoA dehydrogenase: fadE.
22. trans-Hex-2-enoyl-CoA <=> (S)-Hydroxyhexanoyl-CoA. (S)-Hydroxyhexanoyl-CoA <=> trans-Hex-2-enoyl-CoA + H2O (R04749, EC 4.2.1.17). Catalysed by enoyl-CoA hydratase: paaF; 3-hydroxyacyl-CoA dehydrogenase / enoyl-CoA hydratase / 3-hydroxybutyryl-CoA epimerase: yfcX; 3-hydroxyacyl-CoA dehydrogenase / enoyl-CoA hydratase / 3-hydroxybutyryl-CoA epimerase / enoyl-CoA isomerase: fadB.
23. (S)-Hydroxyhexanoyl-CoA <=> 3-Oxohexanoyl-CoA. (S)-Hydroxyhexanoyl-CoA + NAD+ <=> 3-Oxohexanoyl-CoA + NADH + H+ (R04748, EC 1.1.1.35). Catalysed by 3-hydroxyacyl-CoA dehydrogenase / enoyl-CoA hydratase / 3-hydroxybutyryl-CoA epimerase: yfcX; 3-hydroxyacyl-CoA dehydrogenase / enoyl-CoA hydratase / 3-hydroxybutyryl-CoA epimerase / enoyl-CoA isomerase: fadB.
24. 3-Oxohexanoyl-CoA <=> Butanoyl-CoA + Acetyl-CoA. Acetyl-CoA + Butanoyl-CoA <=> CoA + 3-Oxohexanoyl-CoA (R01177, EC 2.3.1.16, 2.3.1.9). Catalysed by acetyl-CoA C-acetyltransferase: yqeF (ECO111_3573); acetyl-CoA acyltransferase: yfcY, fadA.
25. Butanoyl-CoA => Crotonoyl-CoA. Butanoyl-CoA + FAD <=> FADH2 + Crotonoyl-CoA (R01175, EC 1.3.99.-). Catalysed by acyl-CoA dehydrogenase: fadE.
26. Crotonoyl-CoA <=> (S)-3-Hydroxybutanoyl-CoA. (S)-3-Hydroxybutanoyl-CoA <=> Crotonoyl-CoA + H2O (R03026, EC 4.2.1.17). Catalysed by enoyl-CoA hydratase: paaF; 3-hydroxyacyl-CoA dehydrogenase / enoyl-CoA hydratase / 3-hydroxybutyryl-CoA epimerase: yfcX; 3-hydroxyacyl-CoA dehydrogenase / enoyl-CoA hydratase / 3-hydroxybutyryl-CoA epimerase / enoyl-CoA isomerase: fadB.
27. (S)-3-Hydroxybutanoyl-CoA <=> Acetoacetyl-CoA. (S)-3-Hydroxybutanoyl-CoA + NAD+ <=> Acetoacetyl-CoA + NADH + H+ (R01975, EC 1.1.1.35). Catalysed by 3-hydroxyacyl-CoA dehydrogenase / enoyl-CoA hydratase / 3-hydroxybutyryl-CoA epimerase: yfcX; 3-hydroxyacyl-CoA dehydrogenase / enoyl-CoA hydratase / 3-hydroxybutyryl-CoA epimerase / enoyl-CoA isomerase: fadB.
28. Acetoacetyl-CoA <=> Acetyl-CoA. 2 Acetyl-CoA <=> CoA + Acetoacetyl-CoA (R00238, EC 2.3.1.16, 2.3.1.9). Catalysed by acetyl-CoA C-acetyltransferase: yqeF; acetyl-CoA acyltransferase: yfcY, fadA.

[Further reactions]
Hexadecanoic acid <=> Palmitoyl-CoA. ATP + Hexadecanoic acid + CoA <=> AMP + Palmitoyl-CoA + Diphosphate (R01280, EC 6.2.1.3). Catalysed by long-chain-fatty-acid---CoA ligase: fadD (ECO111_2311).
(S)-3-Hydroxybutanoyl-CoA <=> (R)-3-Hydroxybutanoyl-CoA (R03276, EC 5.1.2.3). Catalysed by 3-hydroxyacyl-CoA dehydrogenase / enoyl-CoA hydratase / 3-hydroxybutyryl-CoA epimerase: yfcX; 3-hydroxyacyl-CoA dehydrogenase / enoyl-CoA hydratase / 3-hydroxybutyryl-CoA epimerase / enoyl-CoA isomerase: fadB.
Acyl-carrier protein + Long-chain fatty acid <=> Long-chain acyl-[acyl-carrier protein]. ATP + Long-chain fatty acid + Acyl-carrier protein <=> AMP + Diphosphate + Long-chain acyl-[acyl-carrier protein] (R01406, EC 6.2.1.20). Catalysed by acyl-[acyl-carrier-protein]-phospholipid O-acyltransferase / long-chain-fatty-acid--[acyl-carrier-protein] ligase: aas (ECO111_3565).
cis,cis-3,6-Dodecadienoyl-CoA <=> trans,cis-Lauro-2,6-dienoyl-CoA (R04756, EC 5.3.3.8). Catalysed by 3-hydroxyacyl-CoA dehydrogenase / enoyl-CoA hydratase / 3-hydroxybutyryl-CoA epimerase / enoyl-CoA isomerase: fadB.
Primary alcohol <=> Aldehyde. Primary alcohol + NAD+ <=> Aldehyde + NADH + H+ (R00623, EC 1.1.1.1). Catalysed by alcohol dehydrogenase: ECO111_4725; S-(hydroxymethyl)glutathione dehydrogenase / alcohol dehydrogenase: frmA (ECO111_0392); acetaldehyde dehydrogenase / alcohol dehydrogenase: adhE (ECO111_1568); alcohol dehydrogenase, propanol-preferring: adhP (ECO111_1868); alcohol dehydrogenase: yiaY (ECO111_4409), ECO111_4725.
Oxidized rubredoxin => Reduced rubredoxin. 2 Reduced rubredoxin + NAD+ + H+ <=> 2 Oxidized rubredoxin + NADH (R02000, EC 1.18.1.3). Catalysed by 3-phenylpropionate/trans-cinnamate dioxygenase ferredoxin reductase component: hcaD (ECO111_3266).

[Compounds on the reference map, across all species]
CoA; Acetyl-CoA; Aldehyde; Butanoyl-CoA; Palmitoyl-CoA; Fatty acid; Primary alcohol; Acyl-carrier protein; Hexadecanoic acid; Acetoacetyl-CoA; Reduced rubredoxin; Oxidized rubredoxin; Glutarate; Hexadecanal; Glutaryl-CoA; Long-chain fatty acid; 1-Hexadecanol; Crotonoyl-CoA; (S)-3-Hydroxybutanoyl-CoA; Alkane; Lauroyl-CoA; Octanoyl-CoA; Tetradecanoyl-CoA; L-Palmitoylcarnitine; 2-trans-Dodecenoyl-CoA; omega-Hydroxy fatty acid; (R)-3-Hydroxybutanoyl-CoA; alpha-Hydroxy fatty acid; (S)-3-Hydroxyhexadecanoyl-CoA; 3-Oxopalmitoyl-CoA; (S)-3-Hydroxytetradecanoyl-CoA; 3-Oxotetradecanoyl-CoA; (S)-3-Hydroxydodecanoyl-CoA; 3-Oxododecanoyl-CoA; (S)-Hydroxydecanoyl-CoA; 3-Oxodecanoyl-CoA; (S)-3-Hydroxyoctanoyl-CoA; 3-Oxooctanoyl-CoA; (S)-Hydroxyhexanoyl-CoA; 3-Oxohexanoyl-CoA; Hexanoyl-CoA; trans-Hex-2-enoyl-CoA; trans-Hexadec-2-enoyl-CoA; trans-Tetradec-2-enoyl-CoA; Decanoyl-CoA; trans-Dec-2-enoyl-CoA; trans-Oct-2-enoyl-CoA; trans,cis-Lauro-2,6-dienoyl-CoA; cis,cis-3,6-Dodecadienoyl-CoA; Long-chain acyl-[acyl-carrier protein]

[Modules complete in this genome]
beta-Oxidation, acyl-CoA synthesis (M00086)
beta-Oxidation (M00087)

[Related pathways]
Citrate cycle (TCA cycle); Fatty acid biosynthesis; Glycerolipid metabolism; Glyoxylate and dicarboxylate metabolism; Butanoate metabolism
